One subsystem of SRR9206107.asm1 (Gibbons-Lab/2021_microbiome_course_data), a genome-scale metabolic model of an organism or community that the file does not name: 4 reactions and 3 genes.
The model file names no subsystems; reactions are grouped by the subsystem or pathway that their identifiers have in BiGG, VMH, KEGG or MetaCyc, so a group may be only a fragment of its pathway.

1. Dehydroglycine Hydratase
   Dehydroglycine + H2O + H+ → Glyoxylate + Ammonium  (cytosol)
   Genes: none (spontaneous)

2. Glyoxalate carboligase, EC 4.1.1.47
   2 Glyoxylate + H+ → 2-Hydroxy-3-oxopropanoate + CO2  (cytosol)
   Genes: k141_0_1

3. Glycolate dehydrogenase (NAD), EC 1.1.1.26, 1.1.1.29, 1.1.1.79
   Glyoxylate + H+ + NADH → Glycolate + NAD+  (cytosol)
   Genes: k141_69_20 or k141_86_178

4. Glycolate dehydrogenase (NADP), EC 1.1.1.79
   Glyoxylate + H+ + NADPH → Glycolate + NADP+  (cytosol)
   Genes: k141_69_20 or k141_86_178

Subsystem: Glyoxylate Metabolism